Nitrogen metabolism in Escherichia coli O104 H4 str Ec11 9941
Subsystem of AGORA2 Escherichia coli O104 H4 str Ec11 9941, a genome-scale metabolic model of Escherichia coli O104 H4 str Ec11 9941, version 2.01. It holds 7 reactions and 6 genes.

reaction | equation | compartment | EC | gene rule | PMID
carbamate hydro-lyase | Cyanate + H2O => Carbamate | cytosol | 4.2.1.104 | WP_000616241.1 or AK817_RS16920 | -
carbamate hydro-lyase | Carbamate + 2 H+ <=> CO2 + Ammonium | cytosol | 4.2.1.104 | AK817_RS16920 or WP_000616241.1 | -
Cyanate C-N-lyase | Cyanate + H+ + Bicarbonate <=> Carbamate + CO2 | cytosol | - | WP_000616241.1 or AK817_RS16920 | -
NADH:hydroxylamine oxidoreductase | H2O + NAD+ + Ammonium <=> 2 H+ + Hydroxylamine + NADH | cytosol | - | WP_000458817.1 or AK817_RS19850 | -
nitric oxide dioxygenase | NADH + 2 Nitric oxide + 2 O2 => H+ + NAD+ + 2 Nitrate | cytosol | 1.14.12.17 | 1240759.3.791_88.peg | -
nitric oxide dioxygenase | NADPH + 2 Nitric oxide + 2 O2 => H+ + NADP+ + 2 Nitrate | cytosol | 1.14.12.17 | 1240759.3.791_88.peg | -
Ureidoglycolate hydrolase | H2O + 2 H+ + (-)-Ureidoglycolate => CO2 + glyoxylate + 2 Ammonium | cytosol | 3.5.3.19 | AK817_RS17740 | -